SRR9274600.asm1 (Gibbons-Lab/2021_microbiome_course_data): Alginate biosynthesis
Organism: an organism or community that the file does not name
5 reactions and 1 gene.
The model file names no subsystems; reactions are grouped by the subsystem or pathway that their identifiers have in BiGG, VMH, KEGG or MetaCyc, so a group may be only a fragment of its pathway.

reaction | equation | compartment | EC | gene rule | PMID
GDP mannose 6 dehydrogenase | GDP-D-mannose + H2O + 2 Nicotinamide adenine dinucleotide -> GDP D mannuronate + 3 H+ + 2 Nicotinamide adenine dinucleotide - reduced | cytosol | - | k141_53_53 | -
Prealginate biosynthesis from KT2440 | 5 GDP D mannuronate [cytosol] + H2O [cytosol] -> 5 GDP [cytosol] + 5 H+ [periplasm] + Prealginate KT2440 beta 1 4 linked copolymers of beta D mannuronic acid 5 units [periplasm] | several | - | - | -
Alginate lyase | H2O + Prealginate KT2440 beta 1 4 linked copolymers of beta D mannuronic acid 5 units -> Dimmer of D mannuronate + Trimmer of D mannuronate | periplasm | - | - | -
Alginate secretion  AlgE dependent | Dimmer of D mannuronate [periplasm] -> Dimmer of D mannuronate [extracellular space] | several | - | - | -
Alginate secretion  AlgE dependent | Trimmer of D mannuronate [periplasm] -> Trimmer of D mannuronate [extracellular space] | several | - | - | -